Pathway: Amino sugar and nucleotide sugar metabolism - Elizabethkingia anophelis FMS-007
KEGG pathway emn00520
Organism: Elizabethkingia anophelis FMS-007 (Prokaryotes > Bacteria > Bacteroidota > Elizabethkingia)
The steps and any description are KEGG's general ones. This genome's genes are matched to them by orthology.
Class: Metabolism > Glycan biosynthesis and metabolism

GDP-Man biosynthesis, Fru-6P => GDP-Man (module M01000, complete in this genome):
Step 1: D-Fructose 6-phosphate <=> D-Mannose 6-phosphate. D-Mannose 6-phosphate <=> D-Fructose 6-phosphate (R00772, EC 5.3.1.8). Catalysed by mannose-6-phosphate isomerase: M876_00995.
Step 2: D-Mannose 6-phosphate <=> D-Mannose 1-phosphate (R01818, EC 5.4.2.8). Catalysed by phosphomannomutase: M876_17315.
Step 3: D-Mannose 1-phosphate <=> GDP-mannose. GTP + D-Mannose 1-phosphate <=> Diphosphate + GDP-mannose (R00885, EC 2.7.7.13). Catalysed by mannose-1-phosphate guanylyltransferase: M876_17965.

UDP-Gal biosynthesis, Gal => UDP-Gal (module M00554, complete in this genome):
Step 1: alpha-D-Galactose => alpha-D-Galactose 1-phosphate. ATP + alpha-D-Galactose <=> ADP + alpha-D-Galactose 1-phosphate (R01092, EC 2.7.1.6). Catalysed by galactokinase: M876_04200.
Step 2: alpha-D-Galactose 1-phosphate <=> UDP-alpha-D-galactose. UDP-glucose + alpha-D-Galactose 1-phosphate <=> D-Glucose 1-phosphate + UDP-alpha-D-galactose (R00955, EC 2.7.7.12). Catalysed by UDPglucose--hexose-1-phosphate uridylyltransferase: M876_04195.

UDP-GlcA/GalA biosynthesis, UDP-Glc => UDP-GlcA => UDP-GalA (module M00999, complete in this genome):
Step 1: UDP-glucose => UDP-glucuronate. UDP-glucose + H2O + 2 NAD+ <=> UDP-glucuronate + 2 NADH + 2 H+ (R00286, EC 1.1.1.22). Catalysed by UDPglucose 6-dehydrogenase: M876_15820.
Step 2: UDP-glucuronate <=> UDP-D-galacturonate (R01385, EC 5.1.3.6). Catalysed by UDP-glucuronate 4-epimerase: M876_17545.

UDP-MurNAc biosynthesis, Fru-6P => UDP-MurNAc (module M00995, partly present):
Step 1: D-Fructose 6-phosphate => D-Glucosamine 6-phosphate. L-Glutamine + D-Fructose 6-phosphate <=> L-Glutamate + D-Glucosamine 6-phosphate (R00768, EC 2.6.1.16). Catalysed by glutamine---fructose-6-phosphate transaminase (isomerizing): M876_13485.
Step 2: D-Glucosamine 6-phosphate <=> alpha-D-Glucosamine 1-phosphate. Reaction R02060. No gene is listed for this step.
Step 3: alpha-D-Glucosamine 1-phosphate => N-Acetyl-alpha-D-glucosamine 1-phosphate. Reaction R05332. No gene is listed for this step.
Step 4: N-Acetyl-alpha-D-glucosamine 1-phosphate => UDP-N-acetyl-alpha-D-glucosamine. Reaction R00416. No gene is listed for this step.
Step 5: UDP-N-acetyl-alpha-D-glucosamine => UDP-N-acetyl-3-(1-carboxyvinyl)-D-glucosamine. Phosphoenolpyruvate + UDP-N-acetyl-alpha-D-glucosamine <=> UDP-N-acetyl-3-(1-carboxyvinyl)-D-glucosamine + Orthophosphate (R00660, EC 2.5.1.7). Catalysed by UDP-N-acetylglucosamine 1-carboxyvinyltransferase: M876_01825.
Step 6: UDP-N-acetyl-3-(1-carboxyvinyl)-D-glucosamine => UDP-N-acetylmuramate. UDP-N-acetylmuramate + NAD+ <=> UDP-N-acetyl-3-(1-carboxyvinyl)-D-glucosamine + NADH + H+ (R03191, EC 1.3.1.98). Catalysed by UDP-N-acetylmuramate dehydrogenase: M876_01795. Alternatively: UDP-N-acetylmuramate + NADP+ <=> UDP-N-acetyl-3-(1-carboxyvinyl)-D-glucosamine + NADPH + H+ (R03192, EC 1.3.1.98). Catalysed by UDP-N-acetylmuramate dehydrogenase: M876_01795.

UDP-MurNAc biosynthesis, anhMurNAc => UDP-MurNAc (module M00996, partly present):
Step 1: 1,6-Anhydro-N-acetyl-beta-muramate => N-Acetylmuramic acid 6-phosphate. ATP + 1,6-Anhydro-N-acetyl-beta-muramate + H2O <=> ADP + N-Acetylmuramic acid 6-phosphate (R12755, EC 2.7.1.170). Catalysed by anhydro-N-acetylmuramic acid kinase: M876_06755.
Step 2: N-Acetylmuramic acid 6-phosphate => N-Acetylmuramate. Reaction R11785. No gene is listed for this step.
Step 3: N-Acetylmuramate => N-Acetylmuramic acid alpha-1-phosphate. N-Acetylmuramate + ATP <=> N-Acetylmuramic acid alpha-1-phosphate + ADP (R11024, EC 2.7.1.221). Catalysed by N-acetylmuramate 1-kinase: M876_15925.
Step 4: N-Acetylmuramic acid alpha-1-phosphate => UDP-N-acetylmuramate. N-Acetylmuramic acid alpha-1-phosphate + UTP <=> UDP-N-acetylmuramate + Diphosphate (R11025, EC 2.7.7.99). Catalysed by N-acetyl-alpha-D-muramate 1-phosphate uridylyltransferase: M876_15940.

UDP-Glc biosynthesis, Glc => UDP-Glc (module M00549, partly present):
Step 1: alpha-D-Glucose => alpha-D-Glucose 6-phosphate. ATP + alpha-D-Glucose <=> ADP + alpha-D-Glucose 6-phosphate (R01786, EC 2.7.1.2). Catalysed by glucokinase: M876_11315; glucokinase: M876_15660.
Step 2: alpha-D-Glucose 6-phosphate <=> D-Glucose 1-phosphate. D-Glucose 1-phosphate <=> alpha-D-Glucose 6-phosphate (R00959, EC 5.4.2.2). Catalysed by phosphoglucomutase: M876_10175.
Step 3: D-Glucose 1-phosphate <=> UDP-glucose. Reaction R00289. No gene is listed for this step.

Further reactions:
UDP-glucose <=> UDP-alpha-D-galactose (R00291, EC 5.1.3.2). Catalysed by UDP-glucose 4-epimerase: M876_07085.
D-Glucosamine 6-phosphate => D-Fructose 6-phosphate. D-Glucosamine 6-phosphate + H2O <=> D-Fructose 6-phosphate + Ammonia (R00765, EC 3.5.99.6). Catalysed by glucosamine-6-phosphate deaminase: M876_17395.
Chitin => N-Acetyl-D-glucosamine. Chitin + H2O <=> N-Acetyl-D-glucosamine + Chitin (R01206, EC 3.2.1.14). Catalysed by chitinase: M876_05270; basic endochitinase B: M876_02105.
N-Acetyl-D-glucosamine => N-Acetyl-alpha-D-glucosamine 1-phosphate. N-Acetyl-D-glucosamine + ATP <=> N-Acetyl-alpha-D-glucosamine 1-phosphate + ADP (R08968, EC 2.7.1.162, 2.7.1.-). Catalysed by N-acetylmuramate 1-kinase: M876_15925.
Chitin => Chitobiose. Chitin + H2O <=> Chitobiose + Chitin (R02334, EC 3.2.1.14). Catalysed by chitinase: M876_05270; basic endochitinase B: M876_02105.
Chitobiose => N-Acetyl-D-glucosamine. Chitobiose + H2O <=> 2 N-Acetyl-D-glucosamine (R00022, EC 3.2.1.52). Catalysed by beta-N-acetylhexosaminidase: M876_14580; hexosaminidase: M876_00225, M876_04365, M876_06150, M876_09360.
alpha-D-Glucose 6-phosphate <=> beta-D-Fructose 6-phosphate (R02740, EC 5.3.1.9). Catalysed by glucose-6-phosphate isomerase: pgi (M876_16300).
alpha-D-Glucose 6-phosphate <=> D-Fructose 6-phosphate (R13199, EC 5.3.1.9). Catalysed by glucose-6-phosphate isomerase: pgi.
D-Glucose 1-phosphate <=> ADP-glucose. ATP + D-Glucose 1-phosphate <=> Diphosphate + ADP-glucose (R00948, EC 2.7.7.27). Catalysed by glucose-1-phosphate adenylyltransferase: glgC (M876_06850).
D-Fructose => D-Fructose 6-phosphate. ATP + D-Fructose <=> ADP + D-Fructose 6-phosphate (R00760, EC 2.7.1.4). Catalysed by fructokinase: M876_18250.

Other genes on the map:
M876_11930: Vi polysaccharide biosynthesis protein vipA/tviB [K02474; EC 1.1.1.136, 1.1.1.-]
M876_07080: Pleiotropic regulatory protein [K13017; EC 2.6.1.98]

Modules complete in this genome:
UDP-Gal biosynthesis, Gal => UDP-Gal (M00554)
UDP-GlcA/GalA biosynthesis, UDP-Glc => UDP-GlcA => UDP-GalA (M00999)
GDP-Man biosynthesis, Fru-6P => GDP-Man (M01000)
